One subsystem of BbigeminaBOND (maureencarey/paradigm), a genome-scale metabolic model of an organism or community that the file does not name: 6 reactions and 1 gene.
The model file names no subsystems; reactions are grouped by the subsystem or pathway that their identifiers have in BiGG, VMH, KEGG or MetaCyc, so a group may be only a fragment of its pathway.

1. Fatty acyl CoA synthase  n C80CoA   lumped reaction, EC 2.3.1.86
   Acetyl-CoA + 9 H+ + 3 Malonyl CoA C24H33N7O19P3S + 6 Nicotinamide adenine dinucleotide phosphate - reduced -> 3 CO2 + 3 Coenzyme A + 3 H2O + 6 Nicotinamide adenine dinucleotide phosphate + Octanoyl-CoA (n-C8:0CoA)  (cytoplasm)
   Genes: BBBOND_0403510-t26_1-p1
   MetaNetX MNXR99415

2. Fatty acyl CoA synthase  n C100CoA, EC 2.3.1.86
   3 H+ + Malonyl CoA C24H33N7O19P3S + 2 Nicotinamide adenine dinucleotide phosphate - reduced + Octanoyl-CoA (n-C8:0CoA) -> CO2 + Coenzyme A + Decanoyl-CoA (n-C10:0CoA) + H2O + 2 Nicotinamide adenine dinucleotide phosphate  (cytoplasm)
   Genes: BBBOND_0403510-t26_1-p1
   MetaNetX MNXR99385

3. Fatty acyl CoA synthase  n C120CoA, EC 2.3.1.86
   Decanoyl-CoA (n-C10:0CoA) + 3 H+ + Malonyl CoA C24H33N7O19P3S + 2 Nicotinamide adenine dinucleotide phosphate - reduced -> CO2 + Coenzyme A + Dodecanoyl-CoA (n-C12:0CoA) + H2O + 2 Nicotinamide adenine dinucleotide phosphate  (cytoplasm)
   Genes: BBBOND_0403510-t26_1-p1
   MetaNetX MNXR99389

4. Fatty acyl CoA synthase  n C140CoA, EC 2.3.1.86
   Dodecanoyl-CoA (n-C12:0CoA) + 3 H+ + Malonyl CoA C24H33N7O19P3S + 2 Nicotinamide adenine dinucleotide phosphate - reduced -> CO2 + Coenzyme A + H2O + 2 Nicotinamide adenine dinucleotide phosphate + Tetradecanoyl-CoA (n-C14:0CoA)  (cytoplasm)
   Genes: BBBOND_0403510-t26_1-p1
   MetaNetX MNXR99393

5. Fatty acyl CoA synthase  n C160CoA, EC 2.3.1.86
   3 H+ + Malonyl CoA C24H33N7O19P3S + 2 Nicotinamide adenine dinucleotide phosphate - reduced + Tetradecanoyl-CoA (n-C14:0CoA) -> CO2 + Coenzyme A + H2O + 2 Nicotinamide adenine dinucleotide phosphate + Palmitoyl-CoA (n-C16:0CoA)  (cytoplasm)
   Genes: BBBOND_0403510-t26_1-p1
   MetaNetX MNXR99399

6. Fatty acyl CoA synthase  n C180CoA, EC 2.3.1.86
   3 H+ + Malonyl CoA C24H33N7O19P3S + 2 Nicotinamide adenine dinucleotide phosphate - reduced + Palmitoyl-CoA (n-C16:0CoA) -> CO2 + Coenzyme A + H2O + 2 Nicotinamide adenine dinucleotide phosphate + Stearoyl-CoA (n-C18:0CoA)  (cytoplasm)
   Genes: BBBOND_0403510-t26_1-p1
   MetaNetX MNXR99405

Subsystem: Fatty acid elongation